One subsystem of SRR9274953.asm1 (Gibbons-Lab/2021_microbiome_course_data), a genome-scale metabolic model of an organism or community that the file does not name: 13 reactions and 18 genes.
The model file names no subsystems; reactions are grouped by the subsystem or pathway that their identifiers have in BiGG, VMH, KEGG or MetaCyc, so a group may be only a fragment of its pathway.

reaction | equation | compartment | EC | gene rule | PMID
FRD | FADH2 + Fumarate → FAD + Succinate | cytosol | 1.3.5.1 | k141_756_27 or (k141_756_26 and k141_756_27) | -
Succinyl-CoA synthetase (ADP-forming) | ATP + CoA + Succinate ⇌ ADP + Phosphate + Succinyl-CoA | cytosol | 6.2.1.5 | k141_836_11 and k141_836_12 | -
Fumarate reductase | Fumarate + Menaquinol 8 → Menaquinone 8 + Succinate | cytosol | - | k141_507_73 or k141_756_27 or k141_75_2 or (k141_756_26 and k141_756_27) or (k141_756_27 and k141_75_2) | -
Fumarate reductase | 2-Demethylmenaquinol 8 + Fumarate → 2-Demethylmenaquinone 8 + Succinate | cytosol | 1.3.99.1 | k141_507_73 or k141_756_27 or k141_75_2 or (k141_756_26 and k141_756_27) or (k141_756_27 and k141_75_2) | -
Fumarase | Fumarate + H2O ⇌ L-Malate | cytosol | 4.2.1.2 | k141_742_3 or k141_822_65 | -
Malate dehydrogenase | L-Malate + NAD+ ⇌ H+ + NADH + Oxaloacetate | cytosol | 1.1.1.299, 1.1.1.37 | k141_220_17 or k141_986_12 | -
Citrate synthase | Acetyl-CoA + H2O + Oxaloacetate → Citrate + CoA + H+ | cytosol | 2.3.3.1, 2.3.3.16, 2.3.3.3 | k141_298_112 | -
Aconitate hydratase | Citrate ⇌ Isocitrate | cytosol | 4.2.1.3 | k141_507_53 or k141_930_19 or (k141_930_18 and k141_930_19) | -
Aconitase (half-reaction B, Isocitrate hydro-lyase) | Cis-Aconitate + H2O ⇌ Isocitrate | cytosol | 4.2.1.3 | k141_507_53 or k141_930_19 | -
Isocitrate dehydrogenase (NADP) | Isocitrate + NADP+ ⇌ 2-Oxoglutarate + CO2 + NADPH | cytosol | 1.1.1.42 | k141_427_11 or k141_660_2 | -
2-Oxogluterate dehydrogenase | 2-Oxoglutarate + CoA + NAD+ → CO2 + NADH + Succinyl-CoA | cytosol | 1.2.1.52, 1.2.4.2, 1.8.1.4, 2.3.1.61 | k141_473_200 or k141_473_99 | -
Aconitase (half-reaction A, Citrate hydro-lyase) | Citrate ⇌ Cis-Aconitate + H2O | cytosol | 4.2.1.3 | k141_507_53 or k141_930_19 | -
Succinate dehydrogenase | FADH2 + Fumarate → FAD + Succinate | cytosol | 1.3.5.1 | k141_756_27 or k141_75_2 or (k141_756_26 and k141_756_27) | -

Genes: k141_507_53, k141_930_19, k141_930_18, k141_473_200, k141_473_99, k141_298_112, k141_756_27, k141_756_26, k141_507_73, k141_75_2, k141_742_3, k141_822_65, k141_427_11, k141_660_2, k141_220_17, k141_986_12, k141_836_11, k141_836_12

Subsystem: Citric Acid Cycle